AGORA2 Staphylococcus epidermidis 41tr: Vitamin B2 metabolism
Organism: Staphylococcus epidermidis 41tr
12 reactions and 11 genes.

reaction | equation | compartment | EC | gene rule | PMID
DB4PS: 3,4-Dihydroxy-2-butanone-4-phosphate synthase | D-ribulose 5-phosphate(2-) → 3,4-dihydroxy-2-butanone 4-phosphate + Formate + H+ | cytosol | 4.1.99.12 | 1294271.3.807_6.peg | -
RBFSa: riboflavin synthase | 4-(1-D-Ribitylamino)-5-aminouracil + 3,4-dihydroxy-2-butanone 4-phosphate → 6,7-Dimethyl-8-(1-D-ribityl)lumazine + 2 H2O + phosphate | cytosol | 2.5.1.9 | 1294271.3.808_8.peg | -
RBFSb: riboflavin synthase | 2 6,7-Dimethyl-8-(1-D-ribityl)lumazine → 4-(1-D-Ribitylamino)-5-aminouracil + Riboflavin | cytosol | 2.5.1.9 | 1294271.3.806_10.peg | -
RBFK: Riboflavin Kinase | ATP + Riboflavin → ADP + FMN + H+ | cytosol | 2.7.1.26 | 1294271.3.383_19_17.peg | -
FMNAT: FMN Adenylyltransferase | ATP + FMN + H+ → FAD + Diphosphate | cytosol | 2.7.7.2 | 1294271.3.383_19_17.peg | -
DHPPDA2: diaminohydroxyphosphoribosylaminopryrimidine deaminase (25drapp) | 2,5-Diamino-6-(ribosylamino)-4-(3H)-pyrimidinone 5-phosphate + H2O + H+ → 5-Amino-6-(5-phosphoribosylamino)uracil + Ammonium | cytosol | 3.5.4.26 | 1294271.3.805_2_5.peg | -
APRAUR: 5-amino-6-(5-phosphoribosylamino)uracil reductase | 5-Amino-6-(5-phosphoribosylamino)uracil + H+ + NADPH → 5-Amino-6-(5-phosphoribitylamino)uracil + NADP+ | cytosol | 1.1.1.193 | 1294271.3.805_2_5.peg | -
PMDPHT: pyrimidine phosphatase | 5-Amino-6-(5-phosphoribitylamino)uracil + H2O → 4-(1-D-Ribitylamino)-5-aminouracil + phosphate | cytosol | 3.1.3.- | 1294271.3.2615.peg | -
FERO: Ferroxidase | 4 Fe2+ + 4 H+ + O2 → 4 Fe3+ + 2 H2O | cytosol | 1.16.3.1 | H700_RS03330 | -
GTPCII: GTP cyclohydrolase II | GTP + 3 H2O → 2,5-Diamino-6-hydroxy-4-(5-phosphoribosylamino)-pyrimidine + Formate + 2 H+ + Diphosphate | cytosol | 3.5.4.25 | 1294271.3.807_6.peg | -
DHPPDA: diaminohydroxyphosphoribosylaminopyrimidine deaminase | 2,5-Diamino-6-hydroxy-4-(5-phosphoribosylamino)-pyrimidine + H2O + H+ → 5-Amino-6-(5-phosphoribosylamino)uracil + Ammonium | cytosol | 3.5.4.26 | H700_RS03875 and H700_RS03875 | -
GTPDPK: GTP diphosphokinase | ATP + GTP → AMP + Guanosine 3-diphosphate 5-triphosphate + H+ | cytosol | 2.7.6.5 | H700_RS01640 or (H700_RS11100 or H700_RS07245) | -

Genes: 1294271.3.805_2_5.peg, 1294271.3.807_6.peg, H700_RS03875, H700_RS03330, 1294271.3.383_19_17.peg, H700_RS01640, H700_RS11100, H700_RS07245, 1294271.3.2615.peg, 1294271.3.808_8.peg, 1294271.3.806_10.peg